Organism: Mus musculus
Category: Metabolite Pathway / Metabolic

Description
A triglyceride (TG, triacylglycerol, TAG, or triacylglyceride) is an ester derived from glycerol and three fatty acids. Triglycerides are the main constituents of body fat in humans and other animals, as well as vegetable fat. They are also present in the blood to enable the bidirectional transference of adipose fat and blood glucose from the liver, and are a major component of human skin oils. (Wikipedia) De novo biosynthesis of triglycerides is also known as the phosphatidic acid pathway, and it is mainly associated with the liver and adipose tissue. All membrane-localized enzymes are coloured dark green in the image. First, dihydroxyacetone phosphate (or glycerone phosphate) from glycolysis is used by the cytosolic enzyme glycerol-3-phosphate dehydrogenase [NAD(+)] to synthesize sn-glycerol 3-phosphate. Second, the mitochondrial outer membrane enzyme glycerol-3-phosphate acyltransferase esterifies an acyl-group to the sn-1 position of sn-glycerol 3-phosphate to form 1-acyl-sn-glycerol 3-phosphate (lysophosphatidic acid or LPA). The next three steps are localized to the endoplasmic reticulum membrane. The enzyme 1-acyl-sn-glycerol-3-phosphate acyltransferase converts LPA into phosphatidic acid (1,2-diacyl-sn-glycerol 3-phosphate) by esterifying an acyl-group to the sn-2 position of the glycerol backbone. Next, magnesium-dependent phosphatidate phosphatase catalyzes the conversion of phosphatidic acid into diacylglycerol. Last, the enzyme diacylglycerol O-acyltransferase synthesizes triacylglycerol from diacylglycerol and a fatty acyl-CoA.

Reactions among these elements
1. Dihydroxyacetone phosphate + NADH => Glycerol 3-phosphate + NAD; catalysed by Glycerol-3-phosphate dehydrogenase [NAD(+)], cytoplasmic (Gpd1)
2. Pentadecanoyl-CoA + Glycerol 3-phosphate => Coenzyme A + LysoPA(15:0/0:0); catalysed by Glycerol-3-phosphate acyltransferase (Gpam), glycerol-3-phosphate acyltransferase
3. LysoPA(15:0/0:0) + Tetradecanoyl-CoA  => Coenzyme A + PA(15:0/14:0); catalysed by 1-Acyl-sn-glycerol-3-phosphate acyltransferase
4. PA(15:0/14:0) + Water => DG(15:0/14:0/0:0) + Phosphate; catalysed by Phosphatidate phosphatase
5. DG(15:0/14:0/0:0) + Dihomo-γ-Linolenoyl-CoA => TG(15:0/14:0/20:3(8Z,11Z,14Z)) + Coenzyme A; catalysed by Diacylglycerol O-acyltransferase

Proteins
Glycerol-3-phosphate dehydrogenase [NAD(+)], cytoplasmic (Gpd1, P13707); Glycerol-3-phosphate dehydrogenase [NAD(+)], cytoplasmic (Gpd1, Q5DTS5); Glycerol-3-phosphate acyltransferase; 1-acyl-sn-glycerol-3-phosphate acyltransferase

Genes in the diagram
Gpam, Agpat1, Lpin1, Dgat1

Metabolites
Coenzyme A; DG(15:0/14:0/0:0); Dihomo-γ-Linolenoyl-CoA; Dihydroxyacetone phosphate; Glycerol 3-phosphate; Hydrogen Ion; LysoPA(15:0/0:0); NAD; NADH; PA(15:0/14:0); Pentadecanoyl-CoA; Phosphate; Tetradecanoyl-CoA ; TG(15:0/14:0/20:3(8Z,11Z,14Z)); Water

References
PMID 3027100, PMID 3755721, PMID 3015943, PMID 1721057, PMID 16682971, PMID 16141072, PMID 9299423, PMID 14656967, PMID 15367102, PMID 11792863, PMID 11138012, PMID 9789033

Pathway: De Novo Triacylglycerol Biosynthesis TG(15:0/14:0/20:3(8Z,11Z,14Z)) (SMP0140025)